Lactobacillus reuteri MM2-3 (opencobra/cobratoolbox): Purine catabolism
Organism: Limosilactobacillus reuteri MM2-3
12 reactions and 11 genes.

1. 5aizc decarboxylase (5AIZCDC)
   5-amino-1-(5-phospho-D-ribosyl)imidazole-4-carboxylate + H+ → 5-amino-1-(5-phospho-D-ribosyl)imidazole + CO2  (cytosol)
   Genes: (585517.3.peg.538 and 585517.3.peg.539) or 585517.3.peg.642

2. adenosine hydrolase (ADNUC), EC 3.2.2.1, 3.2.2.7, 3.2.2.8
   Adenosine + H2O → Adenine + D-ribose  (cytosol)
   Genes: 585517.3.peg.116 or 585517.3.peg.505 or 585517.3.peg.790

3. Purine-Nucleoside Phosphorylase (Deoxyadenosine) (PUNP2), EC 2.4.2.1
   2-deoxyadenosine + phosphate ⇌ 2-Deoxy-D-ribose 1-phosphate + Adenine  (cytosol)
   Genes: 585517.3.peg.518

4. Purine-Nucleoside Phosphorylase (Deoxyguanosine) (PUNP4), EC 2.4.2.1, 2.4.2.4
   Deoxyguanosine + phosphate ⇌ 2-Deoxy-D-ribose 1-phosphate + Guanine  (cytosol)
   Genes: 585517.3.peg.518

5. Purine-Nucleoside Phosphorylase (Deoxyinosine) (PUNP6), EC 2.4.2.1, 2.4.2.4
   Deoxyinosine + phosphate ⇌ 2-Deoxy-D-ribose 1-phosphate + Hypoxanthine  (cytosol)
   Genes: 585517.3.peg.518

6. Purine-Nucleoside Phosphorylase (Inosine) (PUNP5), EC 2.4.2.1, 2.4.2.15
   Inosine + phosphate ⇌ Hypoxanthine + alpha-D-Ribose 1-phosphate  (cytosol)
   Genes: 585517.3.peg.518

7. Purine-Nucleoside Phosphorylase (Guanosine) (PUNP3), EC 2.4.2.1, 2.4.2.15
   Guanosine + phosphate ⇌ Guanine + alpha-D-Ribose 1-phosphate  (cytosol)
   Genes: 585517.3.peg.518

8. R06605 (unclear reaction, KEGG) (ALLTNRS)
   5-Hydroxy-2-oxo-4-ureido-2,5-dihydro-1H-imidazole-5-carboxylate + H+ → (R)-Allantoin + CO2  (cytosol)

9. 2-oxo-4-hydroxy-4-carboxy-5-ureidoimidazoline decarboxylase (ALLTNS)
   5-Hydroxy-2-oxo-4-ureido-2,5-dihydro-1H-imidazole-5-carboxylate + H+ → Allantoin + CO2  (cytosol)

10. RE3352C
   5-Hydroxyisourate + H2O ⇌ Allantoin + CO2  (cytosol)

11. 5-Nucleotidase (IMP) (NTD11), EC 3.1.3.5, 3.1.3.99
   H2O + IMP → Inosine + phosphate  (cytosol)
   Genes: 585517.3.peg.1457

12. xanthine phosphoribosyltransferase (XPPT), EC 2.4.2.22, 2.4.2.8
   5-Phospho-alpha-D-ribose 1-diphosphate + Xanthine → Diphosphate + Xanthosine 5-phosphate  (cytosol)
   Genes: 585517.3.peg.1649 or 585517.3.peg.385 or 585517.3.peg.643